Phospholipid biosynthesis in Saccharomyces cerevisiae
Subsystem of Lahtvee2016 - Automatically generated model for S. cerevisiae - ref2 (BioModels MODEL1511100020), a genome-scale metabolic model of Saccharomyces cerevisiae. It holds 19 reactions.

reaction | equation | compartment | EC | gene rule | PMID
Choline kinase | ATP + choline → ADP + choline phosphate | cytosol | 2.7.1.32 | - | -
Choline-phosphate cytidylyltransferase | choline phosphate + CTP → CDP-choline + diphosphate | cytosol | 2.7.7.15 | - | -
Cholinephosphotransferase 1 | CDP-choline + diglycerides → CMP + phosphatidylcholines | cytosol | 2.7.8.2 | - | -
Inositol-3-phosphate synthase | alpha-D-glucose 6-phosphate → 1D-myo-inositol 3-phosphate | cytosol | 5.5.1.4 | - | -
Inositol monophosphatase 1 | 1D-myo-inositol 3-phosphate + H2O → myo-inositol + phosphate | cytosol | 3.1.3.25 | - | -
CDP-diacylglycerol--inositol 3-phosphatidyltransferase | myo-inositol + CDP-diacylglycerol → CMP + 1-phosphatidyl-1D-myo-inositols | cytosol | 2.7.8.11 | - | -
Phosphatidylinositol 4-kinase STT4 | ATP + 1-phosphatidyl-1D-myo-inositols → ADP + 1-phosphatidyl-1D-myo-inositol 4-phosphates | cytosol | 2.7.1.67 | - | -
Inositol-1,4,5-trisphosphate 5-phosphatase 3 | H2O + 1-phosphatidyl-1D-myo-inositol 4-phosphates → phosphate + 1-phosphatidyl-1D-myo-inositols | cytosol | 3.1.3.36 | - | -
Probable phosphatidylinositol-4-phosphate 5-kinase MSS4 | ATP + 1-phosphatidyl-1D-myo-inositol 4-phosphates → ADP + 1-phosphatidyl-1D-myo-inositol 4,5-bisphosphates | cytosol | 2.7.1.68 | - | -
Inositol-1,4,5-trisphosphate 5-phosphatase 3 | H2O + 1-phosphatidyl-1D-myo-inositol 4,5-bisphosphates → phosphate + 1-phosphatidyl-1D-myo-inositol 4-phosphates | cytosol | 3.1.3.36 | - | -
Probable 1-acyl-sn-glycerol-3-phosphate acyltransferase | acyl-sn-glycerol 3-phosphates + acyl CoAs → CoA + phosphatidate | cytosol | 2.3.1.51 | - | -
Phosphatidate cytidylyltransferase | CTP + phosphatidate ⇌ diphosphate + CDP-diacylglycerol | cytosol | 2.7.7.41 | - | -
CDP-diacylglycerol--serine O-phosphatidyltransferase | L-serine + CDP-diacylglycerol ⇌ CMP + phosphatidylserine | cytosol | 2.7.8.8 | - | -
Phosphatidylserine decarboxylase proenzyme 2 | phosphatidylserine → CO2 + phosphatidylethanolamines | cytosol | 4.1.1.65 | - | -
Phosphatidylethanolamine N-methyltransferase | S-adenosyl-L-methionine + phosphatidylethanolamines → S-adenosyl-L-homocysteine + phosphatidyl-N-methylethanolamine | cytosol | 2.1.1.17 | - | -
Methylene-fatty-acyl-phospholipid synthase | S-adenosyl-L-methionine + phosphatidyl-N-methylethanolamine → S-adenosyl-L-homocysteine + phosphatidyl-N-dimethylethanolamine | cytosol | 2.1.1.16 | - | -
Methylene-fatty-acyl-phospholipid synthase | S-adenosyl-L-methionine + phosphatidyl-N-dimethylethanolamine → S-adenosyl-L-homocysteine + phosphatidylcholines | cytosol | 2.1.1.16 | - | -
Choline/ethanolaminephosphotransferase 1 | CDP-ethanolamine + diglycerides ⇌ CMP + phosphatidylethanolamines | cytosol | 2.7.8.1 | - | -
Diacylglycerol pyrophosphate phosphatase 1 | H2O + phosphatidate → phosphate + diglycerides | cytosol | 3.1.3.- | - | -